One subsystem of . (ModelSEED/MicrobiomeNotebooks), a genome-scale metabolic model of Parabacteroides distasonis ATCC 8503: 9 reactions and 11 genes.
The model file names no subsystems; reactions are grouped by the subsystem or pathway that their identifiers have in BiGG, VMH, KEGG or MetaCyc, so a group may be only a fragment of its pathway.

1. hydroxypyruvate aldose-ketose-isomerase, EC 5.3.1.22
   Hydroxypyruvate ⇌ Tartronate semialdehyde  (cytosol)
   Genes: MGNFBC_08575

2. glycolaldehyde:NAD+ oxidoreductase, EC 1.2.1.21
   H2O + NAD + Glycolaldehyde → NADH + 2 H+ + Glycolate  (cytosol)
   Genes: MGNFBC_10885

3. Glycolate:oxygen 2-oxidoreductase, EC 1.1.3.15
   O2 + Glycolate → H2O2 + Glyoxalate  (cytosol)

4. Glycolate:NADP+ oxidoreductase, EC 1.1.1.26, 1.1.1.79
   NADPH + Glyoxalate + H+ → NADP + Glycolate  (cytosol)
   Genes: MGNFBC_09065 or MGNFBC_15240 or MGNFBC_09065 or MGNFBC_15240

5. Glycolate:NAD+ oxidoreductase, EC 1.1.1.26, 1.1.1.29, 1.1.99.14
   NADH + Glyoxalate + H+ → NAD + Glycolate  (cytosol)
   Genes: MGNFBC_09065 or MGNFBC_15240

6. 4-hydroxy-2-oxoglutarate glyoxylate-lyase (pyruvate-forming), EC 4.1.3.16, 4.1.3.42
   4-Hydroxy-2-oxoglutarate ⇌ Pyruvate + Glyoxalate  (cytosol)
   Genes: MGNFBC_16420 and MGNFBC_16420

7. (R)-3-Hydroxybutanoyl-CoA:NADP+ oxidoreductase, EC 1.1.1.36
   NADP + (R)-3-Hydroxybutanoyl-CoA ⇌ NADPH + H+ + Acetoacetyl-CoA  (cytosol)
   Genes: MGNFBC_02925

8. hydrogen-peroxide:hydrogen-peroxide oxidoreductase, EC 1.11.1.21, 1.11.1.6
   2 H2O + O2 → 2 H2O2  (cytosol)
   Genes: MGNFBC_09105 or MGNFBC_09105

9. 2-Phosphoglycolate phosphohydrolase, EC 3.1.3.18
   H2O + 2-Phosphoglycolate → Phosphate + Glycolate  (cytosol)
   Genes: MGNFBC_06200 or MGNFBC_06290 or MGNFBC_13530 or MGNFBC_19895

Subsystem: Glyoxylate and dicarboxylate metabolism